One subsystem of 1316411.3 (emmamglass/PATHGENN), a genome-scale metabolic model of Streptococcus sp. HSISS2: 3 reactions and 3 genes.
The model file names no subsystems; reactions are grouped by the subsystem or pathway that their identifiers have in BiGG, VMH, KEGG or MetaCyc, so a group may be only a fragment of its pathway.
Gene identifiers with a prefix, such as stn:STND_1732, appear to be sequence matches in KEGG and can belong to other species.

reaction | equation | compartment | EC | gene rule | PMID
Thiamine Pyrophosphokinase | Thiamin + ATP <-> AMP + TPP + H+ | cytosol | 2.7.6.2 | stn:STND_1732 | -
Thiamin Diphosphate Phosphohydrolase | H2O + TPP <-> Phosphate + H+ + Thiamine phosphate | cytosol | 3.6.1.15 | psuu:Psuf_007680 or stj:SALIVA_1861 | -
Rxnqt-4191.D | Thiamine phosphate + H2O -> Phosphate + H+ + Thiamin | cytosol | 3.1.3.-, 3.1.3.100, 3.1.3.2 | psuu:Psuf_007680 or stj:SALIVA_1861 | -

Genes: stn:STND_1732, psuu:Psuf_007680, stj:SALIVA_1861

Subsystem: Thiamine metabolism